Lysine metabolism in an organism or community that the file does not name
Subsystem of smallmodel (opencobra/cobratoolbox), a genome-scale metabolic model of an organism or community that the file does not name. It holds 13 reactions.
The model file names no subsystems; reactions are grouped by the subsystem or pathway that their identifiers have in BiGG, VMH, KEGG or MetaCyc, so a group may be only a fragment of its pathway.

reaction | equation | compartment | EC | gene rule | PMID
L-2-Aminoadipate Shuttle (Cytosol/Mitochondria) | L 2 Aminoadipate C6H10NO4 [cytosol] + 2-Oxoglutarate [mitochondrion] → L 2 Aminoadipate C6H10NO4 [mitochondrion] + 2-Oxoglutarate [cytosol] | several | - | - | -
L-2-Aminoadipate:2-Oxoglutarate Aminotransferase Lysine Biosynthesis Lysine Degradation | L 2 Aminoadipate C6H10NO4 + 2-Oxoglutarate ⇌ 2 Oxoadipate C6H6O5 + L-Glutamate | mitochondrion | 2.6.1.39 | - | -
2-Oxoadipate:Lipoamde 2-Oxidoreductase (Decarboxylating And Acceptor-Succinylating), Mitochondrial | Nicotinamide adenine dinucleotide + 2 Oxoadipate C6H6O5 + Coenzyme A → Nicotinamide adenine dinucleotide - reduced + CO2 + Glutaryl-CoA mitochondria | mitochondrion | 1.2.1.52, 1.2.4.2, 1.8.1.4 | - | -
Acyl Coenzyme A Dehydrogenase for Glutaryl Coenzyme A, Forming Trans-Delta-2-Glutaryl Coenzyme A | Glutaryl-CoA mitochondria + Flavin adenine dinucleotide oxidized → Flavin adenine dinucleotide reduced + Trans-Delta-2-Glutaryl Coenzyme A | mitochondrion | - | - | -
Acyl Coenzyme A Dehydrogenase for Glutaryl Coenzyme A, Forming 3-Hydroxy-Glutaryl Coenzyme A | H2O + Trans-Delta-2-Glutaryl Coenzyme A → 3-Hydroxy-Glutaryl Coenzyme A | mitochondrion | - | - | -
Formation of 3-Hydroxy-Glutarate | H2O + 3-Hydroxy-Glutaryl Coenzyme A → Coenzyme A + 3-Hydroxy-Glutarate | mitochondrion | - | - | -
Formation of Glutaconyl Coenzyme A | Glutaryl-CoA mitochondria + Flavin adenine dinucleotide oxidized → Flavin adenine dinucleotide reduced + Glutaconyl Coenzyme A | mitochondrion | - | - | -
Formation of Glutaconic Acid | H2O + Glutaconyl Coenzyme A → Coenzyme A + Glutaconate | mitochondrion | - | - | -
N6- (L-1, 3-Dicarboxypropyl)-L-Lysine:NAD+ Oxidoreductase | H2O + Nicotinamide adenine dinucleotide + L Saccharopine C11H19N2O6 ⇌ Nicotinamide adenine dinucleotide - reduced + L-Glutamate + L 2 Aminoadipate 6 semialdehyde C6H11NO3 | mitochondrion | 1.5.1.9 | - | -
L-Aminoadipate-Semialdehyde Dehydrogenase (NADH), Mitochondrial | H2O + Nicotinamide adenine dinucleotide + L 2 Aminoadipate 6 semialdehyde C6H11NO3 → L 2 Aminoadipate C6H10NO4 + Nicotinamide adenine dinucleotide - reduced | mitochondrion | 1.2.1.31 | - | -
Saccharopine Dehydrogenase (NADP, L-Lysine Forming), Mitochondrial | Nicotinamide adenine dinucleotide phosphate - reduced + 2-Oxoglutarate + L-Lysine → H2O + Nicotinamide adenine dinucleotide phosphate + L Saccharopine C11H19N2O6 | mitochondrion | 1.5.1.8 | - | -
Saccharopine Dehydrogenase (NAD, L-Glutamate Forming), Mitochondrial | H2O + Nicotinamide adenine dinucleotide phosphate + L Saccharopine C11H19N2O6 → Nicotinamide adenine dinucleotide phosphate - reduced + L-Glutamate + L 2 Aminoadipate 6 semialdehyde C6H11NO3 | mitochondrion | 1.5.1.10, 1.5.1.9 | - | -
Acetylation of Lysine | Acetyl-CoA + L-Lysine → Coenzyme A + Acetyl-L-Lysine | mitochondrion | - | - | -